Cardiolipin Biosynthesis CL(a-13:0/a-17:0/i-12:0/i-16:0)[rac] (SMP0418803)

Organism: Mus musculus
Category: Metabolite Pathway / Metabolic

Summary:
Cardiolipin (CL) is an important component of the inner mitochondrial membrane where it constitutes about 20% of the total lipid composition. It is essential for the optimal function of numerous enzymes that are involved in mitochondrial energy metabolism (Wikipedia). Cardiolipin biosynthesis occurs mainly in the mitochondria, but there also exists an alternative synthesis route for CDP-diacylglycerol that takes place in the endoplasmic reticulum. This second route may supplement this pathway. All membrane-localized enzymes are coloured dark green in the image. First, dihydroxyacetone phosphate (or glycerone phosphate) from glycolysis is used by the cytosolic enzyme glycerol-3-phosphate dehydrogenase [NAD(+)] to synthesize sn-glycerol 3-phosphate. Second, the mitochondrial outer membrane enzyme glycerol-3-phosphate acyltransferase esterifies an acyl-group to the sn-1 position of sn-glycerol 3-phosphate to form 1-acyl-sn-glycerol 3-phosphate (lysophosphatidic acid or LPA). Third, the enzyme 1-acyl-sn-glycerol-3-phosphate acyltransferase converts LPA into phosphatidic acid (PA or 1,2-diacyl-sn-glycerol 3-phosphate) by esterifying an acyl-group to the sn-2 position of the glycerol backbone. PA is then transferred to the inner mitochondrial membrane to continue cardiolipin synthesis. Fourth, magnesium-dependent phosphatidate cytidylyltransferase catalyzes the conversion of PA into CDP-diacylglycerol. Fifth, CDP-diacylglycerol--glycerol-3-phosphate 3-phosphatidyltransferase synthesizes phosphatidylglycerophosphate (PGP). Sixth, phosphatidylglycerophosphatase and protein-tyrosine phosphatase dephosphorylates PGP to form phosphatidylglycerol (PG). Last, cardiolipin synthase catalyzes the synthesis of cardiolipin by transferring a phosphatidyl group from a second CDP-diacylglycerol to PG. It requires a divalent metal cation cofactor.

Reactions among these elements:
1. Dihydroxyacetone phosphate + NADH => Glycerol 3-phosphate + NAD; catalysed by Glycerol-3-phosphate dehydrogenase [NAD(+)], cytoplasmic (Gpd1)
2. Anteisotridecanoyl-CoA + Glycerol 3-phosphate => Coenzyme A + LysoPA(a-13:0/0:0); catalysed by Glycerol-3-phosphate acyltransferase
3. LysoPA(a-13:0/0:0) + Anteisoheptadecanoyl-CoA => PA(a-13:0/a-17:0) + Coenzyme A; catalysed by 1-Acyl-sn-glycerol-3-phosphate acyltransferase epsilon
4. Cytidine triphosphate + PA(a-13:0/a-17:0) => Pyrophosphate + CDP-DG(a-13:0/a-17:0); catalysed by Phosphatidate cytidylyltransferase 2
5. CDP-DG(a-13:0/a-17:0) + Glycerol 3-phosphate => PGP(a-13:0/a-17:0) + Cytidine monophosphate; catalysed by CDP-diacylglycerol--glycerol-3-phosphate 3-phosphatidyltransferase, mitochondrial

Proteins:
Glycerol-3-phosphate dehydrogenase [NAD(+)], cytoplasmic (Gpd1, P13707); Glycerol-3-phosphate dehydrogenase [NAD(+)], cytoplasmic (Gpd1, Q5DTS5); 1-Acyl-sn-glycerol-3-phosphate acyltransferase epsilon (Agpat5, Q9D1E8); 1-acyl-sn-glycerol-3-phosphate acyltransferase epsilon (Agpat5, Q8CGN6); Phosphatidate cytidylyltransferase 2 (Cds2, Q99L43); Phosphatidate cytidylyltransferase 2 (Cds2, Q6NSU1); CDP-diacylglycerol--glycerol-3-phosphate 3-phosphatidyltransferase, mitochondrial (Pgs1, Q8BHF7); CDP-diacylglycerol--glycerol-3-phosphate 3-phosphatidyltransferase, mitochondrial (Pgs1, Q8R4R7); Phosphatidylglycerophosphatase and protein-tyrosine phosphatase 1 (Ptpmt1, Q66GT5); Phosphatidylglycerophosphatase and protein-tyrosine phosphatase 1 (Ptpmt1, Q9D622); Glycerol-3-phosphate acyltransferase; Cardiolipin synthase

Genes in the diagram:
Gpam, Crls1

Metabolites:
Anteisoheptadecanoyl-CoA; Anteisotridecanoyl-CoA; CDP-DG(a-13:0/a-17:0); CDP-DG(i-12:0/i-16:0); Coenzyme A; Cytidine monophosphate; Cytidine triphosphate; Dihydroxyacetone phosphate; Glycerol 3-phosphate; Hydrogen Ion; LysoPA(a-13:0/0:0); NAD; NADH; PA(a-13:0/a-17:0); PG(16:0/16:0); PGP(a-13:0/a-17:0); Phosphate; Pyrophosphate; Water

References:
PMID 3027100, PMID 3755721, PMID 3015943, PMID 1721057, PMID 16682971, PMID 16141072